One subsystem of AGORA2 Pseudomonas fluorescens WH6, a genome-scale metabolic model of Pseudomonas fluorescens WH6, version 2.01: 11 reactions and 12 genes.
Reactions are grouped by the subsystem they have in other AGORA2 strains.

1. D-Fructose 1-Phosphate D-Glyceraldehyde-3-Phosphate-Lyase, EC 4.1.2.13
   D-Fructose 1-phosphate <=> Dihydroxyacetone phosphate + D-Glyceraldehyde  (cytoplasm)
   Genes: PFWH6_RS26520
   Rhea 30854; KEGG R02568; MetaNetX MNXR99460

2. Hexokinase (D-Mannose:ATP), EC 2.7.1.1, 2.7.1.7
   ATP + D-Mannose => ADP + H+ + D-Mannose 6-phosphate  (cytoplasm)
   Rhea 11031; KEGG R01326; MetaNetX MNXR95795

3. Mannose-6-Phosphate Isomerase, EC 5.3.1.8
   D-Mannose 6-phosphate <=> D-Fructose 6-phosphate  (cytoplasm)
   Genes: PFWH6_RS19530 or PFWH6_RS08775 or PFWH6_RS02825
   KEGG R01819; MetaNetX MNXR101382

4. mannitol-1-phosphate 5-dehydrogenase, EC 1.1.1.17
   D-Mannitol 1-phosphate + NAD+ <=> D-Fructose 6-phosphate + H+ + NADH  (cytoplasm)
   MetaNetX MNXR83262

5. Phosphomannomutase, EC 5.4.2.8
   D-Mannose 1-phosphate <=> D-Mannose 6-phosphate  (cytoplasm)
   Genes: PFWH6_RS27960 or PFWH6_RS11370
   Rhea 11143; KEGG R01818; MetaNetX MNXR101729

6. Mannose-1-Phosphate Guanylyltransferase (GDP), EC 2.7.7.22
   GDP + H+ + D-Mannose 1-phosphate => GDP-alpha-D-mannose(2-) + phosphate  (cytoplasm)
   Genes: PFWH6_RS11425
   Rhea 12908; KEGG R00883; MetaNetX MNXR101376

7. GDP-D-mannose:NAD+ 6-oxidoreductase, EC 1.1.1.132
   GDP-alpha-D-mannose(2-) + H2O + 2 NAD+ <=> GDP-D-mannuronate + 3 H+ + 2 NADH  (cytoplasm)
   Genes: PFWH6_RS04800
   MetaNetX MNXR6837

8. D-mannitol dehydrogenase, EC 1.1.1.67, 1.1.1.11
   D-Mannitol + NAD+ <=> D-Fructose + H+ + NADH  (cytoplasm)
   Genes: PFWH6_RS12285
   MetaNetX MNXR79224

9. Hexokinase (D-Fructose:ATP), EC 2.7.1.1, 2.7.1.4
   ATP + D-Fructose => ADP + D-Fructose 6-phosphate + H+  (cytoplasm)
   Genes: PFWH6_RS12275
   KEGG R00867; MetaNetX MNXR100614

10. xylose isomerase, EC 5.3.1.5
   D-glucose <=> D-Fructose  (cytoplasm)
   Genes: PFWH6_RS10645
   MetaNetX MNXR93649

11. D-Sorbitol Dehydrogenase (D-Fructose Producing), EC 1.1.1.14, 1.1.1.15
   NAD+ + D-glucitol => D-Fructose + H+ + NADH  (cytoplasm)
   Genes: PFWH6_RS11210
   KEGG R00875; MetaNetX MNXR104283

Genes: PFWH6_RS04800, PFWH6_RS26520, PFWH6_RS12275, PFWH6_RS11425, PFWH6_RS19530, PFWH6_RS08775, PFWH6_RS02825, PFWH6_RS12285, PFWH6_RS27960, PFWH6_RS11370, PFWH6_RS11210, PFWH6_RS10645

Subsystem: Fructose and mannose metabolism